combine_halo_meta100_iJO1366_gap_fill_with_core_biomass_without_missing_genes (Halo-GEM): Histidine Metabolism
Organism: an organism that the file does not name
8 reactions and 8 genes.

1. 1-(5-phosphoribosyl)-5-[(5-phosphoribosylamino)methylideneamino)imidazole-4-carboxamide isomerase, EC 5.3.1.16
   1-(5-phospho-beta-D-ribosyl)-5-[(5-phosphoribosylamino)methylideneamino]imidazole-4-carboxamide <-> phosphoribulosylformimino-AICAR-phosphate  (cytosol)
   Genes: g1267

2. Imidazole-glycerol-3-phosphate synthase, EC 2.4.2.-, 4.1.3.-
   L-glutamine + phosphoribulosylformimino-AICAR-phosphate -> 5-amino-1-(5-phospho-D-ribosyl)imidazole-4-carboxamide + D-erythro-imidazole-glycerol-phosphate + L-glutamate + H+  (cytosol)
   Genes: g1266 and g1268

3. Imidazoleglycerol-phosphate dehydratase, EC 4.2.1.19
   D-erythro-imidazole-glycerol-phosphate -> imidazole acetol-phosphate + H2O  (cytosol)
   Genes: g1265

4. Histidinol-phosphate transaminase, EC 2.6.1.9
   L-glutamate + imidazole acetol-phosphate -> 2-oxoglutarate + L-Histidinol phosphate  (cytosol)
   Genes: g1277

5. Histidinol-phosphatase, EC 3.1.3.15
   L-Histidinol phosphate + H2O -> histidinol + phosphate  (cytosol)
   Genes: g1265

6. Histidinol dehydrogenase, EC 1.1.1.23
   histidinol + 2 NAD+ + H2O -> L-histidine + 2 NADH + 3 H+  (cytosol)
   Genes: g0381

7. Phosphoribosylpyrophosphate synthetase, EC 2.7.6.1
   ATP + Alpha-D-Ribose 5-phosphate <-> AMP + H+ + 5-phospho-alpha-D-ribose 1-diphosphate  (cytosol)
   Genes: g3159

8. ATP phosphoribosyltransferase, EC 2.4.2.17
   ATP + 5-phospho-alpha-D-ribose 1-diphosphate -> 1-(5-phospho-beta-D-ribosyl)-ATP + diphosphate  (cytosol)
   Genes: g0382

Genes: g0382, g0381, g1265, g1277, g1266, g1268, g1267, g3159